One subsystem of AGORA2 Salmonella enterica subsp enterica serovar Typhimurium str STm9, a genome-scale metabolic model of Salmonella enterica subsp enterica serovar Typhimurium str STm9, version 2.01: 16 reactions and 37 genes.

reaction | equation | compartment | EC | gene rule | PMID
S Propane 1 2 diol dehydratase | (S)-propane-1,2-diol => H2O + Propanal | cytosol | 4.2.1.28 | (B577_RS48380 or WP_001256896.1) or (B577_RS48390 or WP_001090597.1) or (WP_000405048.1 or B577_RS48385) | -
2-Hydroxybutyrate:NAD+ Oxidoreductase | 2-Hydroxybutyrate + NAD+ <=> 2-Oxobutanoate + H+ + NADH | cytosol | 1.1.1.27 | B577_RS47035 | -
2-Oxobutanoate formate lyase | 2-Oxobutanoate + CoA => Formate + Propanoyl-CoA | cytosol | 2.3.1.54 | (B577_RS49475 or B577_RS29260 or B577_RS34310 or B577_RS41005) or B577_RS41005 | -
2-Methylcitrate Synthase | H2O + Oxaloacetate + Propanoyl-CoA => 2-methylcitrate(3-) + CoA + H+ | cytosol | 2.3.3.5 | (WP_000132749.1 or B577_RS36810) or B577_RS31730 | -
2-methylcitrate dehydratase | 2-methylcitrate(3-) => (Z)-but-2-ene-1,2,3-tricarboxylate + H2O | cytosol | 4.2.1.79 | B577_RS36805 or WP_000107071.1 | -
2-methylisocitrate dehydratase | (Z)-but-2-ene-1,2,3-tricarboxylate + H2O => (2S,3R)-3-hydroxybutane-1,2,3-tricarboxylate | cytosol | 4.2.1.99 | - | -
methylisocitrate lyase | (2S,3R)-3-hydroxybutane-1,2,3-tricarboxylate <=> Pyruvate + Succinate | cytosol | 4.1.3.30 | B577_RS36815 or WP_000052224.1 | -
Malonyl CoA pyruvate carboxytransferase | Malonyl-CoA + Pyruvate <=> Acetyl-CoA + Oxaloacetate | cytosol | - | B577_RS33055 | -
S 2 Methyl 3 oxopropanoyl CoA pyruvate carboxyltransferase | (S)-methylmalonyl-CoA(5-) + Pyruvate <=> Oxaloacetate + Propanoyl-CoA | cytosol | - | B577_RS33055 | -
Phosphate acetyltransferase | phosphate + Propanoyl-CoA => CoA + Propanoyl phosphate | cytosol | 2.3.1.8 | B577_RS38155 or WP_000086692.1 | -
Propionate kinase | ADP + Propanoyl phosphate <=> ATP + Propionate | cytosol | 2.7.2.1 | (WP_000095689.1 or B577_RS38160 or B577_RS41010) or (B577_RS41010 or WP_001001853.1 or WP_000120647.1) or B577_RS48465 or (WP_000120647.1 or B577_RS41010 or WP_001001853.1) | -
Acetate Coenzyme A Ligase (ADP-Forming) | ATP + CoA + Propionate => ADP + phosphate + Propanoyl-CoA | cytosol | 6.2.1.13 | (B577_RS32180 or WP_000083882.1) and (B577_RS36800 or WP_000010229.1) | -
Acetyl Coenzyme A Synthase (Propionate) | ATP + CoA + Propionate => AMP + Propanoyl-CoA + Diphosphate | cytosol | 6.2.1.17 | B577_RS36800 or WP_000010229.1 | -
3-Hydroxypropionate Dehydrogenase | 3-hydroxypropionate + NAD+ <=> H+ + 3-oxopropanoate + NADH | cytosol | 1.1.1.59 | B577_RS27705 | -
3-Oxopropanoate:NADP+ oxidoreductase (decarboxylating, CoA-acetylating) | CoA + 3-oxopropanoate + NADP+ <=> H+ + Malonyl-CoA + NADPH | cytosol | - | WP_001289141.1 or WP_000799940.1 or B577_RS47770 | -
Acetoacetyl Coenzyme A:Acetate Coa-Transferase | Acetoacetate + ATP + CoA => Acetoacetyl-CoA + AMP + Diphosphate | cytosol | 6.2.1.16 | unknown gene and (WP_000758418.1 or B577_RS39660) | -

Subsystem: Propanoate metabolism